Pathway: Glutathione metabolism - Haloferax volcanii DS2
KEGG pathway hvo00480
Organism: Haloferax volcanii DS2 (Prokaryotes > Archaea > Methanobacteriota > Haloferax)
Derived from the reference map by orthology, which does not show that the pathway is active here.
Class: Metabolism > Metabolism of other amino acids

Reactions:
  L-Glutamate => gamma-L-Glutamyl-L-cysteine. ATP + L-Glutamate + L-Cysteine <=> ADP + Orthophosphate + gamma-L-Glutamyl-L-cysteine (R00894, EC 6.3.2.2). Catalysed by glutamate---cysteine ligase / carboxylate-amine ligase: gshA (HVO_1668).
  NADP+ => NADPH. Isocitrate + NADP+ <=> 2-Oxoglutarate + CO2 + NADPH + H+ (R00267, EC 1.1.1.42). Catalysed by isocitrate dehydrogenase: icd (HVO_2588).
  NADP+ => NADPH. 6-Phospho-D-gluconate + NADP+ <=> D-Ribulose 5-phosphate + CO2 + NADPH + H+ (R01528, EC 1.1.1.44). Catalysed by 6-phosphogluconate dehydrogenase: gndA (HVO_1830).
  Putrescine => Spermidine. S-Adenosylmethioninamine + Putrescine <=> 5'-Methylthioadenosine + Spermidine (R01920, EC 2.5.1.16). Catalysed by spermidine synthase: HVO_B0357.
  Cadaverine => Aminopropylcadaverine. S-Adenosylmethioninamine + Cadaverine <=> 5'-Methylthioadenosine + Aminopropylcadaverine (R08359, EC 2.5.1.16). Catalysed by spermidine synthase: HVO_B0357.
